Biosynthesis of various plant secondary metabolites - Pseudomonas aeruginosa LESB58
KEGG pathway pag00999
Organism: Pseudomonas aeruginosa LESB58 (Prokaryotes > Bacteria > other Gammaproteobacteria > Pseudomonas)
The steps and any description are KEGG's general ones. This genome's genes are matched to them by orthology.
Class: Metabolism > Biosynthesis of other secondary metabolites

[Reactions]
  L-Methionine => S-Adenosyl-L-methionine. Orthophosphate + Diphosphate + S-Adenosyl-L-methionine <=> ATP + L-Methionine + H2O (R00177, EC 2.5.1.6). Catalysed by S-adenosylmethionine synthetase: metK (PLES_05441).
  cis-beta-D-Glucosyl-2-hydroxycinnamate => cis-2-Hydroxycinnamate. cis-beta-D-Glucosyl-2-hydroxycinnamate + H2O <=> cis-2-Hydroxycinnamate + D-Glucose (R04998, EC 3.2.1.21). Catalysed by beta-glucosidase: bglX (PLES_36031).
  3-Dehydroshikimate => 3,5-Dehydroshikimate. 3-Dehydroshikimate + NADP+ <=> 3,5-Dehydroshikimate + NADPH + H+ (R12885, EC 1.1.1.25). Catalysed by shikimate dehydrogenase: aroE (PLES_00241).
